Nicotinate and nicotinamide metabolism - Salmonella enterica subsp. arizonae
KEGG pathway ses00760
Organism: Salmonella enterica subsp. arizonae (Prokaryotes > Bacteria > Enterobacteria > Salmonella)
The steps and any description are KEGG's general ones. This genome's genes are matched to them by orthology.
Class: Metabolism > Metabolism of cofactors and vitamins

[NAD biosynthesis, aspartate => quinolinate => NAD (module M00115, complete in this genome)]
1. L-Aspartate => Iminoaspartate. L-Aspartate + Oxygen <=> Iminoaspartate + Hydrogen peroxide (R00481, EC 1.4.3.16). Catalysed by L-aspartate oxidase: SARI_00282.
2. Iminoaspartate => Quinolinate. Quinolinate + 2 H2O + Orthophosphate <=> Iminoaspartate + Glycerone phosphate (R04292, EC 2.5.1.72). Catalysed by quinolinate synthase: SARI_02180.
3. Quinolinate => Nicotinate D-ribonucleotide. Nicotinate D-ribonucleotide + Diphosphate + CO2 <=> Quinolinate + 5-Phospho-alpha-D-ribose 1-diphosphate (R03348, EC 2.4.2.19). Catalysed by nicotinate-nucleotide pyrophosphorylase (carboxylating): SARI_02850.
4. Nicotinate D-ribonucleotide <=> Deamino-NAD+. ATP + Nicotinate D-ribonucleotide <=> Diphosphate + Deamino-NAD+ (R03005, EC 2.7.7.1, 2.7.7.18). Catalysed by nicotinate-nucleotide adenylyltransferase: SARI_02287; HTH-type transcriptional regulator, transcriptional repressor of NAD biosynthesis genes: SARI_03003.
5. Deamino-NAD+ => NAD+. ATP + Deamino-NAD+ + Ammonia <=> AMP + Diphosphate + NAD+ (R00189, EC 6.3.1.5). Catalysed by NAD+ synthase: SARI_01668.

[Further reactions]
Succinate semialdehyde => Succinate. Succinate semialdehyde + NAD+ + H2O <=> Succinate + NADH + H+ (R00713, EC 1.2.1.16, 1.2.1.24). Catalysed by succinate-semialdehyde dehydrogenase / glutarate-semialdehyde dehydrogenase: SARI_00182, SARI_03055; succinate-semialdehyde dehydrogenase: SARI_01461.
Succinate semialdehyde => Succinate. Succinate semialdehyde + NADP+ + H2O <=> Succinate + NADPH + H+ (R00714, EC 1.2.1.16, 1.2.1.79). Catalysed by succinate-semialdehyde dehydrogenase / glutarate-semialdehyde dehydrogenase: SARI_00182, SARI_03055; succinate-semialdehyde dehydrogenase: SARI_01461.
Nicotinate D-ribonucleotide <=> Nicotinate. Nicotinate D-ribonucleotide + Diphosphate + ADP + Orthophosphate <=> Nicotinate + 5-Phospho-alpha-D-ribose 1-diphosphate + ATP + H2O + H+ (R01724, EC 6.3.4.21). Catalysed by nicotinate phosphoribosyltransferase: SARI_01957.
Nicotinate D-ribonucleotide => Nicotinate D-ribonucleoside. Nicotinate D-ribonucleotide + H2O <=> Nicotinate D-ribonucleoside + Orthophosphate (R03346, EC 3.1.3.5). Catalysed by 5'-nucleotidase: SARI_02260; 5'/3'-nucleotidase: SARI_00029; 5'-nucleotidase / UDP-sugar diphosphatase: SARI_02439.
Nicotinate D-ribonucleoside <=> Nicotinate. Nicotinate D-ribonucleoside + Orthophosphate <=> Nicotinate + alpha-D-Ribose 1-phosphate + H+ (R02295, EC 2.4.2.1). Catalysed by purine-nucleoside phosphorylase: SARI_03008.
Deamino-NAD+ => Nicotinate D-ribonucleotide. Deamino-NAD+ + H2O <=> AMP + Nicotinate D-ribonucleotide (R03004, EC 3.6.1.22, 3.6.1.9). Catalysed by NAD+ diphosphatase: SARI_03492; nucleoside triphosphate diphosphatase: SARI_00007.
Nicotinamide => Nicotinate. Nicotinamide + H2O <=> Nicotinate + Ammonia (R01268, EC 3.5.1.19). Catalysed by nicotinamidase/pyrazinamidase: SARI_01686.
NAD+ => Nicotinamide D-ribonucleotide. NAD+ + H2O <=> AMP + Nicotinamide D-ribonucleotide (R00103, EC 3.6.1.22, 3.6.1.9). Catalysed by NAD+ diphosphatase: SARI_03492; nucleoside triphosphate diphosphatase: SARI_00007.
Nicotinamide D-ribonucleotide <=> NAD+. ATP + Nicotinamide D-ribonucleotide <=> Diphosphate + NAD+ (R00137, EC 2.7.7.1, 2.7.7.18). Catalysed by nicotinate-nucleotide adenylyltransferase: SARI_02287; HTH-type transcriptional regulator, transcriptional repressor of NAD biosynthesis genes: SARI_03003.
NAD+ => NADP+. ATP + NAD+ <=> ADP + NADP+ (R00104, EC 2.7.1.23). Catalysed by NAD+ kinase: SARI_00245.
NAD+ <=> NADP+. NADPH + NAD+ <=> NADP+ + NADH (R00112, EC 1.6.1.1). Catalysed by NAD(P) transhydrogenase: SARI_03538.
NAD+ => Nicotinamide. NAD+ + Histone N6-acetyl-L-lysine + H2O <=> Nicotinamide + Histone-L-lysine + O-Acetyl-ADP-ribose + H+ (R10633, EC 2.3.1.286). Catalysed by NAD-dependent protein deacetylase/lipoamidase: SARI_01770.
NAD+ => Nicotinamide. NAD+ + Protein N6-acetyl-L-lysine + H2O <=> Nicotinamide + Protein lysine + O-Acetyl-ADP-ribose + H+ (R10634, EC 2.3.1.286). Catalysed by NAD-dependent protein deacetylase/lipoamidase: SARI_01770.
NAD+ <=> NADP+. NADPH + NAD+ + H+ <=> NADP+ + NADH + H+ (R13176, EC 7.1.1.1). Catalysed by proton-translocating NAD(P)+ transhydrogenase subunit alpha: SARI_01499; proton-translocating NAD(P)+ transhydrogenase subunit beta: SARI_01498.
Nicotinamide D-ribonucleotide => Nicotinate D-ribonucleotide. Nicotinamide D-ribonucleotide + H2O <=> Nicotinate D-ribonucleotide + Ammonia (R02322, EC 3.5.1.42). Catalysed by nicotinamide-nucleotide amidase: SARI_00142.
Nicotinamide D-ribonucleotide => Nicotinamide-beta-riboside. Nicotinamide D-ribonucleotide + H2O <=> Nicotinamide-beta-riboside + Orthophosphate (R02323, EC 3.1.3.5). Catalysed by 5'-nucleotidase: SARI_02260; 5'/3'-nucleotidase: SARI_00029; 5'-nucleotidase / UDP-sugar diphosphatase: SARI_02439.
Nicotinamide-beta-riboside <=> Nicotinamide. Nicotinamide-beta-riboside + Orthophosphate <=> Nicotinamide + alpha-D-Ribose 1-phosphate (R02294, EC 2.4.2.1). Catalysed by purine-nucleoside phosphorylase: SARI_03008.
Nicotinamide-beta-riboside => Nicotinamide D-ribonucleotide. ATP + Nicotinamide-beta-riboside <=> ADP + Nicotinamide D-ribonucleotide (R02324, EC 2.7.1.22). Catalysed by HTH-type transcriptional regulator, transcriptional repressor of NAD biosynthesis genes: SARI_03003.

[Modules complete in this genome]
NAD biosynthesis, aspartate => quinolinate => NAD (M00115)
